AGORA2 Streptococcus pneumoniae TIGR4: Nucleotide salvage pathway
Organism: Streptococcus pneumoniae TIGR4
4 reactions and 4 genes.

1. Adenine Phosphoribosyltransferase, EC 2.4.2.7, 2.4.2.8
   Adenine + 5-Phospho-alpha-D-ribose 1-diphosphate => AMP + Diphosphate  (cytosol)
   Genes: SP_RS07775

2. Guanine Phosphoribosyltransferase, EC 2.4.2.22, 2.4.2.7, 2.4.2.8
   Guanine + 5-Phospho-alpha-D-ribose 1-diphosphate => GMP + Diphosphate  (cytosol)
   Genes: SP_RS00060

3. Hypoxanthine Phosphoribosyltransferase (Hypoxanthine), EC 2.4.2.8
   Hypoxanthine + 5-Phospho-alpha-D-ribose 1-diphosphate => IMP + Diphosphate  (cytosol)
   Genes: SP_RS00060

4. uracil phosphoribosyltransferase, EC 2.4.2.9
   5-Phospho-alpha-D-ribose 1-diphosphate + uracil => Diphosphate + UMP  (cytosol)
   Genes: (SP_RS06265 or SP_RS03650) and SP_RS06265